NAD Metabolism in Homo sapiens
Subsystem of Homo sapiens (cnapy-org/metabolic-pathway-maps), a genome-scale metabolic model of Homo sapiens. It holds 23 reactions and 15 genes.

1. NAD kinase (NADK), EC 2.7.1.23
   ATP + NAD+ -> ADP + H+ + NADP+  (cytosol)
   Genes: NADK

2. NAD nucleosidase (NADN), EC 3.2.2.5, 3.2.2.6, 3.5.1.-
   H2O + NAD+ -> ADPribose + H+ + Nicotinamide  (cytosol)

3. NMN synthetase (NMNS), EC 2.4.2.12
   H+ + Nicotinamide + 5-Phospho-alpha-D-ribose 1-diphosphate -> NMN + Diphosphate  (cytosol)

4. Nicotinamide-nucleotide adenylyltransferase (NMNAT), EC 2.7.7.1, 2.7.7.18
   ATP + H+ + NMN <-> NAD+ + Diphosphate  (cytosol)
   Genes: NMNAT2 or NMNAT3 or NMNAT2

5. Nicotinamide N methyltransferase (NNMT), EC 2.1.1.1
   S-Adenosyl-L-methionine + Nicotinamide -> 1 Methylnicotinamide + S-Adenosyl-L-homocysteine  (cytosol)
   Genes: NNMT

6. Purine nucleoside phosphorylase (PNP), EC 2.4.2, 2.4.2.1
   Phosphate + N Ribosylnicotinamide <-> H+ + Nicotinamide + Alpha-D-Ribose 1-phosphate  (cytosol)
   Genes: PNP

7. Nucleotide phosphatase (NP1), EC 2.4.2.1
   H+ + Nicotinate + Alpha-D-Ribose 1-phosphate -> Nicotinate D-ribonucleoside + Phosphate  (cytosol)
   Genes: PNP

8. Nicotinate D-ribonucleotide synthase (ATP) (NICRNS), EC 2.7.1.173
   ATP + Nicotinate D-ribonucleoside -> ADP + H+ + Nicotinate D-ribonucleotide  (cytosol)

9. Nicotinate-nucleotide adenylyltransferase (NNATr_copy1), EC 2.7.7.1, 2.7.7.18
   ATP + H+ + Nicotinate D-ribonucleotide -> Deamino-NAD+ + Diphosphate  (cytosol)
   Genes: ENPP1 or ENPP3 or ENPP2

10. Deamino-NAD+ nucleotidohydrolase (DNADDP), EC 3.6.1.22, 3.6.1.9
   Deamino-NAD+ + H2O -> AMP + 2 H+ + Nicotinate D-ribonucleotide  (cytosol)
   Genes: ENPP3 or ENPP1 or ENPP2

11. Nicotinate-nucleotide adenylyltransferase (NNATr_copy2), EC 2.7.7.1, 2.7.7.18
   ATP + H+ + Nicotinate D-ribonucleotide <-> Deamino-NAD+ + Diphosphate  (cytosol)
   Genes: NMNAT3 or NMNAT2 or NMNAT2

12. Nicotinate-mononucleotide adenylyltransferase (NADS2), EC 6.3.5.1
   ATP + Deamino-NAD+ + L-Glutamine + H2O -> AMP + L-Glutamate + H+ + NAD+ + Diphosphate  (cytosol)
   Genes: NADSYN1

13. 5'-nucleotidase (NT5C), EC 3.1.3.-, 3.1.3.5
   H2O + Nicotinate D-ribonucleotide -> Nicotinate D-ribonucleoside + Phosphate  (cytosol)
   Genes: NT5C2

14. NAD nucleosidase,extracellular (NADNe), EC 3.2.2.5, 3.2.2.6, 3.5.1.-
   H2O + NAD+ -> ADPribose + H+ + Nicotinamide  (extracellular space)
   Genes: CD38

15. NADP nucleosidase (NADPN), EC 3.2.2.6
   H2O + NADP+ -> Adprbp c + H+ + Nicotinamide  (cytosol)

16. NADP nucleosidase,extracellular (NADPNe), EC 3.2.2.6
   H2O + NADP+ -> Adprbp c + H+ + Nicotinamide  (extracellular space)
   Genes: CD38

17. Nicotinamide nucleotide adenylyltransferase  mitochondrial (NMNATm), EC 2.7.7.1, 2.7.7.18
   ATP + H+ + NMN -> NAD+ + Diphosphate  (mitochondria)
   Genes: NMNAT3

18. Nicotinamide-nucleotide adenylyltransferase (NMNATn), EC 2.7.7.1, 2.7.7.18
   ATP + H+ + NMN -> NAD+ + Diphosphate  (nucleus)
   Genes: NMNAT1

19. Nicotinate nucleotide adenylyltransferase  mitochondrial (NNATm), EC 2.7.7.1, 2.7.7.18
   ATP + H+ + Nicotinate D-ribonucleotide -> Deamino-NAD+ + Diphosphate  (mitochondria)
   Genes: NMNAT3

20. ATP:nicotinamide-nucleotide adenylyltransferase, nucleus (NNATn), EC 2.7.7.1, 2.7.7.18
   ATP + H+ + Nicotinate D-ribonucleotide -> Deamino-NAD+ + Diphosphate  (nucleus)
   Genes: NMNAT1

21. Nicotinate-nucleotide diphosphorylase (carboxylating) (NNDPR), EC 2.4.2.19
   2 H+ + 5-Phospho-alpha-D-ribose 1-diphosphate + Quinolinate -> CO2 + Nicotinate D-ribonucleotide + Diphosphate  (cytosol)
   Genes: QPRT

22. Ribosylnicotinamide kinase (RNMK), EC 2.7.1.22
   ATP + N Ribosylnicotinamide -> ADP + H+ + NMN  (cytosol)
   Genes: NMRK1

23. NAD(P) transhydrogenase (THD1m), EC 1.6.1.2, 1.6.1.5
   H+ [cytosol] + NADH [mitochondria] + NADP+ [mitochondria] <-> H+ [mitochondria] + NAD+ [mitochondria] + NADPH [mitochondria]
   Genes: NNT or NNT

Genes: ENPP3, ENPP1, ENPP2, NADK, CD38, NADSYN1, NMNAT3, NMNAT1, NMNAT2, QPRT, NNMT, PNP, NT5C2, NMRK1, NNT